modelPP_Glucoseoxidase (edkerk/pcSecYeastSpecies): Reactions with no subsystem (part 27 of 129)
Organism: Komagataella phaffii GS115
18094 reactions and 849 genes.

4499. r_PAS_chr1-3_0081_subunit_degradation
   859 H2O + 859 ATP + PAS_chr1-3_0081_subunit => 859 H+ + 859 Phosphate + 21 L-Glutamine + 48 L-Glutamate + 859 ADP + 13 L-Methionine + 51 L-Serine + 50 L-Alanine + 22 L-Aspartate + 36 Glycine + 22 L-Asparagine + 35 L-Arginine + 3 L-Tryptophan + 29 L-Phenylalanine + 51 L-Lysine + 21 L-Tyrosine + 43 L-Threonine + 8 L-Cysteine + 71 L-Leucine + 11 L-Histidine + 47 L-Valine + 33 L-Proline + 47 L-Isoleucine  (cytoplasm)

4500. PAS_chr1-3_0081_COPII_TransM_ERGL1B_sec_Sec12p_Sar1p_Sec23p_Sec24p_Bet1p_Bos1p_complex Pre budding complex forming for soluble proteins (PAS_chr1-3_0081_COPII_TransM_ERGL1B_sec_Sec12p_Sar1p_Sec23p_Sec24p_Bet1p_Bos1p_complex)
   H2O + GTP + PAS_chr1-3_0081 => Phosphate + H+ + GDP + PAS_chr1-3_0081_COP_coated  (endoplasmic reticulum)

4501. PAS_chr1-3_0081_COPII_TransM_ERGL1B_sec_Sec12p_Sar1p_Shl23p_Lst1p_Bet1p_Bos1p_complex Pre budding complex forming for soluble proteins (PAS_chr1-3_0081_COPII_TransM_ERGL1B_sec_Sec12p_Sar1p_Shl23p_Lst1p_Bet1p_Bos1p_complex)
   H2O + GTP + PAS_chr1-3_0081 => Phosphate + H+ + GDP + PAS_chr1-3_0081_COP_coated  (endoplasmic reticulum)

4502. PAS_chr1-3_0081 Mature (PAS_chr1-3_0081_Mature)
   PAS_chr1-3_0081 => PAS_chr1-3_0081_mature  (Golgi)

4503. PAS_chr1-3_0083 folding into n (PAS_chr1-3_0083_folding_n)
   PAS_chr1-3_0083_peptide => PAS_chr1-3_0083_folding  (nucleus)

4504. DNA_no_1_fwd_complex_formation
   PAS_chr3_0765_folding [nucleus] + PAS_chr3_0703_folding [mitochondrion] + PAS_chr2-1_0868_folding [nucleus] + PAS_chr2-1_0163_folding [nucleus] + PAS_chr2-1_0100_folding [nucleus] + PAS_chr2-1_0697_folding [nucleus] + PAS_chr2-2_0349_folding [nucleus] + PAS_chr1-4_0703_folding [nucleus] + PAS_chr4_0229_folding [nucleus] + PAS_chr1-3_0083_folding [nucleus] => DNA_no_1_fwd_complex [cytoplasm]

4505. PAS_chr1-3_0083 Misfolding (PAS_chr1-3_0083_misfold_n)
   PAS_chr1-3_0083_folding => PAS_chr1-3_0083_misfolding  (nucleus)

4506. PAS_chr1-3_0083 Misfolding (PAS_chr1-3_0083_degradation_misfolding_n)
   PAS_chr1-3_0083_misfolding => PAS_chr1-3_0083_subunit  (nucleus)

4507. PAS_chr1-3_0094 folding into m (PAS_chr1-3_0094_folding_m)
   PAS_chr1-3_0094_peptide => PAS_chr1-3_0094_folding  (mitochondrion)

4508. PAS_chr1-3_0094 Misfolding (PAS_chr1-3_0094_misfold_m)
   PAS_chr1-3_0094_folding => PAS_chr1-3_0094_misfolding  (mitochondrion)

4509. PAS_chr1-3_0094 Misfolding (PAS_chr1-3_0094_degradation_misfolding_m)
   PAS_chr1-3_0094_misfolding => PAS_chr1-3_0094_subunit  (mitochondrion)

4510. PAS_chr1-3_0104 folding into m (PAS_chr1-3_0104_folding_m)
   PAS_chr1-3_0104_peptide => PAS_chr1-3_0104_folding  (mitochondrion)

4511. PAS_chr1-3_0104 Misfolding (PAS_chr1-3_0104_misfold_m)
   PAS_chr1-3_0104_folding => PAS_chr1-3_0104_misfolding  (mitochondrion)

4512. PAS_chr1-3_0104 Misfolding (PAS_chr1-3_0104_degradation_misfolding_m)
   PAS_chr1-3_0104_misfolding => PAS_chr1-3_0104_subunit  (mitochondrion)

4513. PAS chr1-3 0117 ERAD misfold sec Kar2p complex (PAS_chr1-3_0117_misfold_ERAD_sec_Kar2p_complex)
   2 ATP + 2 H2O + PAS_chr1-3_0117 => 2 ADP + 2 Phosphate + 2 H+ + PAS_chr1-3_0117_misf  (endoplasmic reticulum)

4514. PAS_chr1-3_0117_ERAD2B
   PAS_chr1-3_0117_misf => PAS_chr1-3_0117_misf_G1  (endoplasmic reticulum)

4515. PAS_chr1-3_0117_ER no real function3 (PAS_chr1-3_0117_ERAD3B)
   PAS_chr1-3_0117_misf_G1 => PAS_chr1-3_0117_misf_G2  (endoplasmic reticulum)

4516. PAS_chr1-3_0117_ER no real function4 (PAS_chr1-3_0117_ERAD4B)
   PAS_chr1-3_0117_misf_G2 => PAS_chr1-3_0117_misf_G3  (endoplasmic reticulum)

4517. PAS chr1-3 0117 GPImisfoldII (PAS_chr1-3_0117_ERAD5B)
   PAS_chr1-3_0117_misf_G3 => PAS_chr1-3_0117_misf_G4  (endoplasmic reticulum)

4518. PAS_chr1-3_0117_Survaliancecplx formation of misfoled protein_Yos9p_Hrd3p_Hrd1p_Usa1p_Der1p (PAS_chr1-3_0117_ERADL_sec_Ubc6p_Ubc7p_Yos9p_Hrd1p_Hrd3p_Der1p_Usa1p_complex)
   PAS_chr1-3_0117_misf_G4 => PAS_chr1-3_0117_misf_G5  (endoplasmic reticulum)

4519. PAS_chr1-3_0117_cycle_accumulation
   PAS_chr1-3_0117_misf => PAS_chr1-3_0117_misf2  (endoplasmic reticulum)

4520. PAS chr1-3 0117 cycle accumulation sec acc kar2p complex (PAS_chr1-3_0117_cycle_accumulation_sec_acc_Kar2p_complex)
   20 ATP + 20 H2O + PAS_chr1-3_0117_misf2 => 20 ADP + 20 Phosphate + 20 H+ + PAS_chr1-3_0117_misfolding_acc  (endoplasmic reticulum)

4521. PAS chr1-3 0117 ERAD sec Dsk2p Rad23p Uba1p complex (PAS_chr1-3_0117_ERAD7C_sec_Dsk2p_Rad23p_Uba1p_complex)
   PAS_chr1-3_0117_misf_G6 => PAS_chr1-3_0117_misfolding  (cytoplasm)

4522. PAS_chr1-3_0117_degradation_misfolding_c
   PAS_chr1-3_0117_misfolding => PAS_chr1-3_0117_subunit  (cytoplasm)

4523. r_PAS_chr1-3_0117_subunit_degradation
   75 H2O + 75 ATP + PAS_chr1-3_0117_subunit => 75 H+ + 75 Phosphate + L-Glutamate + 75 ADP + 3 L-Methionine + L-Serine + 6 L-Alanine + 5 L-Aspartate + 3 Glycine + 2 L-Asparagine + 5 L-Arginine + 3 L-Phenylalanine + 2 L-Lysine + 4 L-Tyrosine + 4 L-Threonine + 6 L-Leucine + 3 L-Histidine + 3 L-Valine + 7 L-Proline + L-Isoleucine  (cytoplasm)

4524. PAS_chr1-3_0117_COPII_TransM_ERGL1B_sec_Sec12p_Sar1p_Sec23p_Sec24p_Bet1p_Bos1p_complex Pre budding complex forming for soluble proteins (PAS_chr1-3_0117_COPII_TransM_ERGL1B_sec_Sec12p_Sar1p_Sec23p_Sec24p_Bet1p_Bos1p_complex)
   H2O + GTP + PAS_chr1-3_0117 => Phosphate + H+ + GDP + PAS_chr1-3_0117_COP_coated  (endoplasmic reticulum)

4525. PAS_chr1-3_0117_COPII_TransM_ERGL1B_sec_Sec12p_Sar1p_Shl23p_Lst1p_Bet1p_Bos1p_complex Pre budding complex forming for soluble proteins (PAS_chr1-3_0117_COPII_TransM_ERGL1B_sec_Sec12p_Sar1p_Shl23p_Lst1p_Bet1p_Bos1p_complex)
   H2O + GTP + PAS_chr1-3_0117 => Phosphate + H+ + GDP + PAS_chr1-3_0117_COP_coated  (endoplasmic reticulum)

4526. PAS_chr1-3_0117 Mature (PAS_chr1-3_0117_Mature)
   PAS_chr1-3_0117 => PAS_chr1-3_0117_mature  (Golgi)

4527. PAS_chr1-3_0138_degradation_misfolding_c
   PAS_chr1-3_0138_misfolding => PAS_chr1-3_0138_subunit  (cytoplasm)

4528. r_PAS_chr1-3_0138_subunit_degradation
   494 H2O + 494 ATP + PAS_chr1-3_0138_subunit => 494 H+ + 494 Phosphate + 16 L-Glutamine + 27 L-Glutamate + 494 ADP + 13 L-Methionine + 33 L-Serine + 13 L-Alanine + 32 L-Aspartate + 22 Glycine + 18 L-Asparagine + 17 L-Arginine + 6 L-Tryptophan + 26 L-Phenylalanine + 25 L-Lysine + 23 L-Tyrosine + 16 L-Threonine + 7 L-Cysteine + 28 L-Leucine + 8 L-Histidine + 18 L-Valine + 13 L-Proline + 20 L-Isoleucine  (cytoplasm)

4529. PAS chr1-3 0138 M8 GLNG Golgi N linked glycosylation I sec Och1p complex (PAS_chr1-3_0138_GLNG_Golgi_N_linked_glycosylation_I_sec_Och1p_complex)
   2 GDP-D-mannose + PAS_chr1-3_0138_M8 => 2 GDP + PAS_chr1-3_0138_M8_GNG_G1  (Golgi)

4530. PAS chr1-3 0138 M8 GLNG Golgi N linked glycosylation II sec MPOLI complex (PAS_chr1-3_0138_GLNG_Golgi_N_linked_glycosylation_II_sec_MPOLI_complex)
   3.6 GDP-D-mannose + PAS_chr1-3_0138_M8_GNG_G1 => 3.6 GDP + PAS_chr1-3_0138_M8_GNG_G2  (Golgi)

4531. PAS chr1-3 0138 M8 GLNG Golgi N linked glycosylation III sec MPoLII complex (PAS_chr1-3_0138_GLNG_Golgi_N_linked_glycosylation_III_sec_MPoLII_complex)
   12 GDP-D-mannose + PAS_chr1-3_0138_M8_GNG_G2 => 12 GDP + PAS_chr1-3_0138_M8_GNG_G3  (Golgi)

4532. PAS chr1-3 0138 M8 GLNG Golgi N linked glycosylation II sec Mnn2pA complex (PAS_chr1-3_0138_GLNG_Golgi_N_linked_glycosylation_II_sec_Mnn2pA_complex)
   0.4 GDP-D-mannose + PAS_chr1-3_0138_M8_GNG_G3 => 0.4 GDP + PAS_chr1-3_0138_M8_GNG_G4  (Golgi)

4533. PAS_chr1-3_0138_M8_GNG_G4 Mature (PAS_chr1-3_0138_Mature)
   PAS_chr1-3_0138_M8_GNG_G4 => PAS_chr1-3_0138_M8_GNG_G4_mature  (Golgi)

4534. PAS chr1-3 0138 M8 GLNG Golgi N linked glycosylation II sec Mnn2pB complex (PAS_chr1-3_0138_GLNG_Golgi_N_linked_glycosylation_II_sec_Mnn2pB_complex)
   0.4 GDP-D-mannose + PAS_chr1-3_0138_M8_GNG_G3 => 0.4 GDP + PAS_chr1-3_0138_M8_GNG_G4  (Golgi)

4535. PAS chr1-3 0138 M8 GLNG Golgi N linked glycosylation II sec Mnn2pC complex (PAS_chr1-3_0138_GLNG_Golgi_N_linked_glycosylation_II_sec_Mnn2pC_complex)
   0.4 GDP-D-mannose + PAS_chr1-3_0138_M8_GNG_G3 => 0.4 GDP + PAS_chr1-3_0138_M8_GNG_G4  (Golgi)

4536. PAS_chr1-3_0153_degradation_misfolding_c
   PAS_chr1-3_0153_misfolding => PAS_chr1-3_0153_subunit  (cytoplasm)

4537. r_PAS_chr1-3_0153_subunit_degradation
   633 H2O + 633 ATP + PAS_chr1-3_0153_subunit => 633 H+ + 633 Phosphate + 9 L-Glutamine + 16 L-Glutamate + 633 ADP + 13 L-Methionine + 41 L-Serine + 25 L-Alanine + 10 L-Aspartate + 47 Glycine + 22 L-Asparagine + 20 L-Arginine + 10 L-Tryptophan + 37 L-Phenylalanine + 12 L-Lysine + 22 L-Tyrosine + 29 L-Threonine + 10 L-Cysteine + 61 L-Leucine + 6 L-Histidine + 32 L-Valine + 18 L-Proline + 48 L-Isoleucine  (cytoplasm)

4538. PAS chr1-3 0153 M8 GLNG Golgi N linked glycosylation I sec Och1p complex (PAS_chr1-3_0153_GLNG_Golgi_N_linked_glycosylation_I_sec_Och1p_complex)
   2 GDP-D-mannose + PAS_chr1-3_0153_M8 => 2 GDP + PAS_chr1-3_0153_M8_GNG_G1  (Golgi)

4539. PAS chr1-3 0153 M8 GLNG Golgi N linked glycosylation II sec MPOLI complex (PAS_chr1-3_0153_GLNG_Golgi_N_linked_glycosylation_II_sec_MPOLI_complex)
   3.6 GDP-D-mannose + PAS_chr1-3_0153_M8_GNG_G1 => 3.6 GDP + PAS_chr1-3_0153_M8_GNG_G2  (Golgi)

4540. PAS chr1-3 0153 M8 GLNG Golgi N linked glycosylation III sec MPoLII complex (PAS_chr1-3_0153_GLNG_Golgi_N_linked_glycosylation_III_sec_MPoLII_complex)
   12 GDP-D-mannose + PAS_chr1-3_0153_M8_GNG_G2 => 12 GDP + PAS_chr1-3_0153_M8_GNG_G3  (Golgi)

4541. PAS chr1-3 0153 M8 GLNG Golgi N linked glycosylation II sec Mnn2pA complex (PAS_chr1-3_0153_GLNG_Golgi_N_linked_glycosylation_II_sec_Mnn2pA_complex)
   0.4 GDP-D-mannose + PAS_chr1-3_0153_M8_GNG_G3 => 0.4 GDP + PAS_chr1-3_0153_M8_GNG_G4  (Golgi)

4542. PAS_chr1-3_0153_M8_GNG_G4 Mature (PAS_chr1-3_0153_Mature)
   PAS_chr1-3_0153_M8_GNG_G4 => PAS_chr1-3_0153_M8_GNG_G4_mature  (Golgi)

4543. PAS chr1-3 0153 M8 GLNG Golgi N linked glycosylation II sec Mnn2pB complex (PAS_chr1-3_0153_GLNG_Golgi_N_linked_glycosylation_II_sec_Mnn2pB_complex)
   0.4 GDP-D-mannose + PAS_chr1-3_0153_M8_GNG_G3 => 0.4 GDP + PAS_chr1-3_0153_M8_GNG_G4  (Golgi)

4544. PAS chr1-3 0153 M8 GLNG Golgi N linked glycosylation II sec Mnn2pC complex (PAS_chr1-3_0153_GLNG_Golgi_N_linked_glycosylation_II_sec_Mnn2pC_complex)
   0.4 GDP-D-mannose + PAS_chr1-3_0153_M8_GNG_G3 => 0.4 GDP + PAS_chr1-3_0153_M8_GNG_G4  (Golgi)

4545. PAS_chr1-3_0156_degradation_misfolding_c
   PAS_chr1-3_0156_misfolding => PAS_chr1-3_0156_subunit  (cytoplasm)

4546. r_PAS_chr1-3_0156_subunit_degradation
   347 H2O + 347 ATP + PAS_chr1-3_0156_subunit => 347 H+ + 347 Phosphate + 9 L-Glutamine + 17 L-Glutamate + 347 ADP + 5 L-Methionine + 20 L-Serine + 16 L-Alanine + 17 L-Aspartate + 14 Glycine + 8 L-Asparagine + 6 L-Arginine + 2 L-Tryptophan + 13 L-Phenylalanine + 25 L-Lysine + 8 L-Tyrosine + 27 L-Threonine + L-Cysteine + 31 L-Leucine + 2 L-Histidine + 20 L-Valine + 13 L-Proline + 14 L-Isoleucine  (cytoplasm)

4547. PAS chr1-3 0156 OG M1 M8 GLNG Golgi N linked glycosylation I sec Och1p complex (PAS_chr1-3_0156_GLNG_Golgi_N_linked_glycosylation_I_sec_Och1p_complex)
   GDP-D-mannose + PAS_chr1-3_0156_OG_M1_M8 => GDP + PAS_chr1-3_0156_OG_M1_M8_GNG_G1  (Golgi)

4548. PAS chr1-3 0156 OG M1 M8 GLNG Golgi N linked glycosylation II sec MPOLI complex (PAS_chr1-3_0156_GLNG_Golgi_N_linked_glycosylation_II_sec_MPOLI_complex)
   1.8 GDP-D-mannose + PAS_chr1-3_0156_OG_M1_M8_GNG_G1 => 1.8 GDP + PAS_chr1-3_0156_OG_M1_M8_GNG_G2  (Golgi)

4549. PAS chr1-3 0156 OG M1 M8 GLNG Golgi N linked glycosylation III sec MPoLII complex (PAS_chr1-3_0156_GLNG_Golgi_N_linked_glycosylation_III_sec_MPoLII_complex)
   6 GDP-D-mannose + PAS_chr1-3_0156_OG_M1_M8_GNG_G2 => 6 GDP + PAS_chr1-3_0156_OG_M1_M8_GNG_G3  (Golgi)

4550. PAS chr1-3 0156 OG M1 M8 GLNG Golgi N linked glycosylation II sec Mnn2pA complex (PAS_chr1-3_0156_GLNG_Golgi_N_linked_glycosylation_II_sec_Mnn2pA_complex)
   0.2 GDP-D-mannose + PAS_chr1-3_0156_OG_M1_M8_GNG_G3 => 0.2 GDP + PAS_chr1-3_0156_OG_M1_M8_GNG_G4  (Golgi)

4551. PAS chr1-3 0156 OG M1 M8 GNG G4 GLOG Golgi O linked manosylation I sec KTR complex (PAS_chr1-3_0156_GLOG_Golgi_O_linked_manosylation_I_sec_KTR_complex)
   4 GDP-D-mannose + PAS_chr1-3_0156_OG_M1_M8_GNG_G4 => 4 GDP + PAS_chr1-3_0156_OG_M1_M8_GNG_G4_GOG_G1  (Golgi)

4552. PAS_chr1-3_0156_OG_M1_M8_GNG_G4_GOG_G1 Mature (PAS_chr1-3_0156_Mature)
   PAS_chr1-3_0156_OG_M1_M8_GNG_G4_GOG_G1 => PAS_chr1-3_0156_OG_M1_M8_GNG_G4_GOG_G1_mature  (Golgi)

4553. PAS chr1-3 0156 OG M1 M8 GLNG Golgi N linked glycosylation II sec Mnn2pB complex (PAS_chr1-3_0156_GLNG_Golgi_N_linked_glycosylation_II_sec_Mnn2pB_complex)
   0.2 GDP-D-mannose + PAS_chr1-3_0156_OG_M1_M8_GNG_G3 => 0.2 GDP + PAS_chr1-3_0156_OG_M1_M8_GNG_G4  (Golgi)

4554. PAS chr1-3 0156 OG M1 M8 GLNG Golgi N linked glycosylation II sec Mnn2pC complex (PAS_chr1-3_0156_GLNG_Golgi_N_linked_glycosylation_II_sec_Mnn2pC_complex)
   0.2 GDP-D-mannose + PAS_chr1-3_0156_OG_M1_M8_GNG_G3 => 0.2 GDP + PAS_chr1-3_0156_OG_M1_M8_GNG_G4  (Golgi)

4555. PAS_chr1-3_0185 folding into m (PAS_chr1-3_0185_folding_m)
   PAS_chr1-3_0185_peptide => PAS_chr1-3_0185_folding  (mitochondrion)

4556. PAS_chr1-3_0185 Misfolding (PAS_chr1-3_0185_misfold_m)
   PAS_chr1-3_0185_folding => PAS_chr1-3_0185_misfolding  (mitochondrion)

4557. PAS_chr1-3_0185 Misfolding (PAS_chr1-3_0185_degradation_misfolding_m)
   PAS_chr1-3_0185_misfolding => PAS_chr1-3_0185_subunit  (mitochondrion)

4558. PAS_chr1-3_0190 folding into m (PAS_chr1-3_0190_folding_m)
   PAS_chr1-3_0190_peptide => PAS_chr1-3_0190_folding  (mitochondrion)

4559. PAS_chr1-3_0190 Misfolding (PAS_chr1-3_0190_misfold_m)
   PAS_chr1-3_0190_folding => PAS_chr1-3_0190_misfolding  (mitochondrion)

4560. PAS_chr1-3_0190 Misfolding (PAS_chr1-3_0190_degradation_misfolding_m)
   PAS_chr1-3_0190_misfolding => PAS_chr1-3_0190_subunit  (mitochondrion)

4561. PAS_chr1-3_0194 folding into m (PAS_chr1-3_0194_folding_m)
   PAS_chr1-3_0194_peptide => PAS_chr1-3_0194_folding  (mitochondrion)

4562. PAS_chr1-3_0194 Misfolding (PAS_chr1-3_0194_misfold_m)
   PAS_chr1-3_0194_folding => PAS_chr1-3_0194_misfolding  (mitochondrion)

4563. PAS_chr1-3_0194 Misfolding (PAS_chr1-3_0194_degradation_misfolding_m)
   PAS_chr1-3_0194_misfolding => PAS_chr1-3_0194_subunit  (mitochondrion)

4564. PAS_chr1-3_0206 folding into vm (PAS_chr1-3_0206_folding_vm)
   PAS_chr1-3_0206_peptide => PAS_chr1-3_0206_folding  (vacuolar membrane)

4565. PAS_chr1-3_0206 Misfolding (PAS_chr1-3_0206_misfold_vm)
   PAS_chr1-3_0206_folding => PAS_chr1-3_0206_misfolding  (vacuolar membrane)

4566. PAS_chr1-3_0206 Misfolding (PAS_chr1-3_0206_degradation_misfolding_vm)
   PAS_chr1-3_0206_misfolding => PAS_chr1-3_0206_subunit  (vacuolar membrane)

4567. PAS_chr1-3_0210 folding into m (PAS_chr1-3_0210_folding_m)
   PAS_chr1-3_0210_peptide => PAS_chr1-3_0210_folding  (mitochondrion)

4568. PAS_chr1-3_0210 Misfolding (PAS_chr1-3_0210_misfold_m)
   PAS_chr1-3_0210_folding => PAS_chr1-3_0210_misfolding  (mitochondrion)

4569. PAS_chr1-3_0210 Misfolding (PAS_chr1-3_0210_degradation_misfolding_m)
   PAS_chr1-3_0210_misfolding => PAS_chr1-3_0210_subunit  (mitochondrion)

4570. PAS_chr1-3_0212_degradation_misfolding_c
   PAS_chr1-3_0212_misfolding => PAS_chr1-3_0212_subunit  (cytoplasm)

4571. r_PAS_chr1-3_0212_subunit_degradation
   608 H2O + 608 ATP + PAS_chr1-3_0212_subunit => 608 H+ + 608 Phosphate + 21 L-Glutamine + 24 L-Glutamate + 608 ADP + 13 L-Methionine + 27 L-Serine + 28 L-Alanine + 28 L-Aspartate + 21 Glycine + 18 L-Asparagine + 21 L-Arginine + 9 L-Tryptophan + 21 L-Phenylalanine + 28 L-Lysine + 19 L-Tyrosine + 34 L-Threonine + 6 L-Cysteine + 43 L-Leucine + 16 L-Histidine + 37 L-Valine + 26 L-Proline + 29 L-Isoleucine  (cytoplasm)

4572. PAS chr1-3 0212 OG M1 GLOG Golgi O linked manosylation I sec KTR complex (PAS_chr1-3_0212_GLOG_Golgi_O_linked_manosylation_I_sec_KTR_complex)
   2 GDP-D-mannose + PAS_chr1-3_0212_OG_M1 => 2 GDP + PAS_chr1-3_0212_OG_M1_GOG_G1  (Golgi)

4573. PAS_chr1-3_0212_OG_M1_GOG_G1 Mature (PAS_chr1-3_0212_Mature)
   PAS_chr1-3_0212_OG_M1_GOG_G1 => PAS_chr1-3_0212_OG_M1_GOG_G1_mature  (Golgi)

4574. PAS chr1-3 0218 ERAD misfold sec Kar2p complex (PAS_chr1-3_0218_misfold_ERAD_sec_Kar2p_complex)
   9 ATP + 9 H2O + PAS_chr1-3_0218 => 9 ADP + 9 Phosphate + 9 H+ + PAS_chr1-3_0218_misf  (endoplasmic reticulum)

4575. PAS_chr1-3_0218_ERAD2B
   PAS_chr1-3_0218_misf => PAS_chr1-3_0218_misf_G1  (endoplasmic reticulum)

4576. PAS_chr1-3_0218_ER no real function3 (PAS_chr1-3_0218_ERAD3B)
   PAS_chr1-3_0218_misf_G1 => PAS_chr1-3_0218_misf_G2  (endoplasmic reticulum)

4577. PAS_chr1-3_0218_ER no real function4 (PAS_chr1-3_0218_ERAD4B)
   PAS_chr1-3_0218_misf_G2 => PAS_chr1-3_0218_misf_G3  (endoplasmic reticulum)

4578. PAS chr1-3 0218 GPImisfoldII (PAS_chr1-3_0218_ERAD5B)
   PAS_chr1-3_0218_misf_G3 => PAS_chr1-3_0218_misf_G4  (endoplasmic reticulum)

4579. PAS chr1-3 0218 sec Ubc6p Ubc7p Hrd1p Hrd3p Der1p complex (PAS_chr1-3_0218_ERADM_sec_Ubc6p_Ubc7p_Hrd1p_Hrd3p_Der1p_complex)
   PAS_chr1-3_0218_misf_G4 => PAS_chr1-3_0218_misf_G5  (endoplasmic reticulum)

4580. PAS_chr1-3_0218_ERADM2_sec_Ubc6p_Ubc7p_Doa10p_complex
   PAS_chr1-3_0218_misf_G4 => PAS_chr1-3_0218_misf_G5  (endoplasmic reticulum)

4581. PAS_chr1-3_0218_cycle_accumulation
   PAS_chr1-3_0218_misf => PAS_chr1-3_0218_misf2  (endoplasmic reticulum)

4582. PAS chr1-3 0218 cycle accumulation sec acc kar2p complex (PAS_chr1-3_0218_cycle_accumulation_sec_acc_Kar2p_complex)
   90 ATP + 90 H2O + PAS_chr1-3_0218_misf2 => 90 ADP + 90 Phosphate + 90 H+ + PAS_chr1-3_0218_misfolding_acc  (endoplasmic reticulum)

4583. PAS chr1-3 0218 ERAD sec Dsk2p Rad23p Uba1p complex (PAS_chr1-3_0218_ERAD7C_sec_Dsk2p_Rad23p_Uba1p_complex)
   PAS_chr1-3_0218_misf_G6 => PAS_chr1-3_0218_misfolding  (cytoplasm)

4584. PAS_chr1-3_0218_degradation_misfolding_c
   PAS_chr1-3_0218_misfolding => PAS_chr1-3_0218_subunit  (cytoplasm)

4585. r_PAS_chr1-3_0218_subunit_degradation
   447 H2O + 447 ATP + PAS_chr1-3_0218_subunit => 447 H+ + 447 Phosphate + 9 L-Glutamine + 14 L-Glutamate + 447 ADP + 9 L-Methionine + 29 L-Serine + 17 L-Alanine + 28 L-Aspartate + 15 Glycine + 17 L-Asparagine + 17 L-Arginine + 7 L-Tryptophan + 18 L-Phenylalanine + 24 L-Lysine + 16 L-Tyrosine + 14 L-Threonine + 3 L-Cysteine + 29 L-Leucine + 8 L-Histidine + 17 L-Valine + 18 L-Proline + 36 L-Isoleucine  (cytoplasm)

4586. PAS_chr1-3_0218_COPII_TransM_ERGL1B_sec_Sec12p_Sar1p_Sec23p_Sec24p_Bet1p_Bos1p_complex Pre budding complex forming for soluble proteins (PAS_chr1-3_0218_COPII_TransM_ERGL1B_sec_Sec12p_Sar1p_Sec23p_Sec24p_Bet1p_Bos1p_complex)
   H2O + GTP + PAS_chr1-3_0218 => Phosphate + H+ + GDP + PAS_chr1-3_0218_COP_coated  (endoplasmic reticulum)

4587. PAS_chr1-3_0218_COPII_TransM_ERGL1B_sec_Sec12p_Sar1p_Shl23p_Lst1p_Bet1p_Bos1p_complex Pre budding complex forming for soluble proteins (PAS_chr1-3_0218_COPII_TransM_ERGL1B_sec_Sec12p_Sar1p_Shl23p_Lst1p_Bet1p_Bos1p_complex)
   H2O + GTP + PAS_chr1-3_0218 => Phosphate + H+ + GDP + PAS_chr1-3_0218_COP_coated  (endoplasmic reticulum)

4588. PAS_chr1-3_0218 Mature (PAS_chr1-3_0218_Mature)
   PAS_chr1-3_0218 => PAS_chr1-3_0218_mature  (Golgi)

4589. PAS_chr1-3_0220 folding into m (PAS_chr1-3_0220_folding_m)
   PAS_chr1-3_0220_peptide => PAS_chr1-3_0220_folding  (mitochondrion)

4590. PAS_chr1-3_0220 Misfolding (PAS_chr1-3_0220_misfold_m)
   PAS_chr1-3_0220_folding => PAS_chr1-3_0220_misfolding  (mitochondrion)

4591. PAS_chr1-3_0220 Misfolding (PAS_chr1-3_0220_degradation_misfolding_m)
   PAS_chr1-3_0220_misfolding => PAS_chr1-3_0220_subunit  (mitochondrion)

4592. PAS_chr1-3_0225_degradation_misfolding_c
   PAS_chr1-3_0225_misfolding => PAS_chr1-3_0225_subunit  (cytoplasm)

4593. r_PAS_chr1-3_0225_subunit_degradation
   2250 H2O + 2250 ATP + PAS_chr1-3_0225_subunit => 2250 H+ + 2250 Phosphate + 65 L-Glutamine + 87 L-Glutamate + 2250 ADP + 32 L-Methionine + 134 L-Serine + 81 L-Alanine + 68 L-Aspartate + 85 Glycine + 80 L-Asparagine + 85 L-Arginine + 36 L-Tryptophan + 126 L-Phenylalanine + 77 L-Lysine + 87 L-Tyrosine + 94 L-Threonine + 29 L-Cysteine + 203 L-Leucine + 39 L-Histidine + 104 L-Valine + 70 L-Proline + 150 L-Isoleucine  (cytoplasm)

4594. PAS chr1-3 0225 OG M1 M8 GLNG Golgi N linked glycosylation I sec Och1p complex (PAS_chr1-3_0225_GLNG_Golgi_N_linked_glycosylation_I_sec_Och1p_complex)
   GDP-D-mannose + PAS_chr1-3_0225_OG_M1_M8 => GDP + PAS_chr1-3_0225_OG_M1_M8_GNG_G1  (Golgi)

4595. PAS chr1-3 0225 OG M1 M8 GLNG Golgi N linked glycosylation II sec MPOLI complex (PAS_chr1-3_0225_GLNG_Golgi_N_linked_glycosylation_II_sec_MPOLI_complex)
   1.8 GDP-D-mannose + PAS_chr1-3_0225_OG_M1_M8_GNG_G1 => 1.8 GDP + PAS_chr1-3_0225_OG_M1_M8_GNG_G2  (Golgi)

4596. PAS chr1-3 0225 OG M1 M8 GLNG Golgi N linked glycosylation III sec MPoLII complex (PAS_chr1-3_0225_GLNG_Golgi_N_linked_glycosylation_III_sec_MPoLII_complex)
   6 GDP-D-mannose + PAS_chr1-3_0225_OG_M1_M8_GNG_G2 => 6 GDP + PAS_chr1-3_0225_OG_M1_M8_GNG_G3  (Golgi)

4597. PAS chr1-3 0225 OG M1 M8 GLNG Golgi N linked glycosylation II sec Mnn2pA complex (PAS_chr1-3_0225_GLNG_Golgi_N_linked_glycosylation_II_sec_Mnn2pA_complex)
   0.2 GDP-D-mannose + PAS_chr1-3_0225_OG_M1_M8_GNG_G3 => 0.2 GDP + PAS_chr1-3_0225_OG_M1_M8_GNG_G4  (Golgi)

4598. PAS chr1-3 0225 OG M1 M8 GNG G4 GLOG Golgi O linked manosylation I sec KTR complex (PAS_chr1-3_0225_GLOG_Golgi_O_linked_manosylation_I_sec_KTR_complex)
   2 GDP-D-mannose + PAS_chr1-3_0225_OG_M1_M8_GNG_G4 => 2 GDP + PAS_chr1-3_0225_OG_M1_M8_GNG_G4_GOG_G1  (Golgi)

4599. PAS_chr1-3_0225_OG_M1_M8_GNG_G4_GOG_G1 Mature (PAS_chr1-3_0225_Mature)
   PAS_chr1-3_0225_OG_M1_M8_GNG_G4_GOG_G1 => PAS_chr1-3_0225_OG_M1_M8_GNG_G4_GOG_G1_mature  (Golgi)

4600. PAS chr1-3 0225 OG M1 M8 GLNG Golgi N linked glycosylation II sec Mnn2pB complex (PAS_chr1-3_0225_GLNG_Golgi_N_linked_glycosylation_II_sec_Mnn2pB_complex)
   0.2 GDP-D-mannose + PAS_chr1-3_0225_OG_M1_M8_GNG_G3 => 0.2 GDP + PAS_chr1-3_0225_OG_M1_M8_GNG_G4  (Golgi)

4601. PAS chr1-3 0225 OG M1 M8 GLNG Golgi N linked glycosylation II sec Mnn2pC complex (PAS_chr1-3_0225_GLNG_Golgi_N_linked_glycosylation_II_sec_Mnn2pC_complex)
   0.2 GDP-D-mannose + PAS_chr1-3_0225_OG_M1_M8_GNG_G3 => 0.2 GDP + PAS_chr1-3_0225_OG_M1_M8_GNG_G4  (Golgi)

4602. PAS_chr1-3_0226_degradation_misfolding_c
   PAS_chr1-3_0226_misfolding => PAS_chr1-3_0226_subunit  (cytoplasm)

4603. r_PAS_chr1-3_0226_subunit_degradation
   674 H2O + 674 ATP + PAS_chr1-3_0226_subunit => 674 H+ + 674 Phosphate + 13 L-Glutamine + 28 L-Glutamate + 674 ADP + 12 L-Methionine + 73 L-Serine + 46 L-Alanine + 45 L-Aspartate + 42 Glycine + 26 L-Asparagine + 7 L-Arginine + 5 L-Tryptophan + 22 L-Phenylalanine + 20 L-Lysine + 27 L-Tyrosine + 38 L-Threonine + 14 L-Cysteine + 29 L-Leucine + L-Histidine + 34 L-Valine + 14 L-Proline + 24 L-Isoleucine  (cytoplasm)

4604. PAS chr1-3 0226 GPI G6 M8 GLNG Golgi N linked glycosylation I sec Och1p complex (PAS_chr1-3_0226_GLNG_Golgi_N_linked_glycosylation_I_sec_Och1p_complex)
   GDP-D-mannose + PAS_chr1-3_0226_GPI_G6_M8 => GDP + PAS_chr1-3_0226_GPI_G6_M8_GNG_G1  (Golgi)

4605. PAS chr1-3 0226 GPI G6 M8 GLNG Golgi N linked glycosylation II sec MPOLI complex (PAS_chr1-3_0226_GLNG_Golgi_N_linked_glycosylation_II_sec_MPOLI_complex)
   1.8 GDP-D-mannose + PAS_chr1-3_0226_GPI_G6_M8_GNG_G1 => 1.8 GDP + PAS_chr1-3_0226_GPI_G6_M8_GNG_G2  (Golgi)

4606. PAS chr1-3 0226 GPI G6 M8 GLNG Golgi N linked glycosylation III sec MPoLII complex (PAS_chr1-3_0226_GLNG_Golgi_N_linked_glycosylation_III_sec_MPoLII_complex)
   6 GDP-D-mannose + PAS_chr1-3_0226_GPI_G6_M8_GNG_G2 => 6 GDP + PAS_chr1-3_0226_GPI_G6_M8_GNG_G3  (Golgi)

4607. PAS chr1-3 0226 GPI G6 M8 GLNG Golgi N linked glycosylation II sec Mnn2pA complex (PAS_chr1-3_0226_GLNG_Golgi_N_linked_glycosylation_II_sec_Mnn2pA_complex)
   0.2 GDP-D-mannose + PAS_chr1-3_0226_GPI_G6_M8_GNG_G3 => 0.2 GDP + PAS_chr1-3_0226_GPI_G6_M8_GNG_G4  (Golgi)

4608. PAS_chr1-3_0226_GPI_G6_M8_GNG_G4 Mature (PAS_chr1-3_0226_Mature)
   PAS_chr1-3_0226_GPI_G6_M8_GNG_G4 => PAS_chr1-3_0226_GPI_G6_M8_GNG_G4_mature  (Golgi)

4609. PAS chr1-3 0226 GPI G6 M8 GLNG Golgi N linked glycosylation II sec Mnn2pB complex (PAS_chr1-3_0226_GLNG_Golgi_N_linked_glycosylation_II_sec_Mnn2pB_complex)
   0.2 GDP-D-mannose + PAS_chr1-3_0226_GPI_G6_M8_GNG_G3 => 0.2 GDP + PAS_chr1-3_0226_GPI_G6_M8_GNG_G4  (Golgi)

4610. PAS chr1-3 0226 GPI G6 M8 GLNG Golgi N linked glycosylation II sec Mnn2pC complex (PAS_chr1-3_0226_GLNG_Golgi_N_linked_glycosylation_II_sec_Mnn2pC_complex)
   0.2 GDP-D-mannose + PAS_chr1-3_0226_GPI_G6_M8_GNG_G3 => 0.2 GDP + PAS_chr1-3_0226_GPI_G6_M8_GNG_G4  (Golgi)

4611. PAS chr1-3 0235 ERAD misfold sec Kar2p complex (PAS_chr1-3_0235_misfold_ERAD_sec_Kar2p_complex)
   10 ATP + 10 H2O + PAS_chr1-3_0235 => 10 ADP + 10 Phosphate + 10 H+ + PAS_chr1-3_0235_misf  (endoplasmic reticulum)

4612. PAS_chr1-3_0235_ERAD2B
   PAS_chr1-3_0235_misf => PAS_chr1-3_0235_misf_G1  (endoplasmic reticulum)

4613. PAS_chr1-3_0235_ER no real function3 (PAS_chr1-3_0235_ERAD3B)
   PAS_chr1-3_0235_misf_G1 => PAS_chr1-3_0235_misf_G2  (endoplasmic reticulum)

4614. PAS_chr1-3_0235_ER no real function4 (PAS_chr1-3_0235_ERAD4B)
   PAS_chr1-3_0235_misf_G2 => PAS_chr1-3_0235_misf_G3  (endoplasmic reticulum)

4615. PAS chr1-3 0235 GPImisfoldII (PAS_chr1-3_0235_ERAD5B)
   PAS_chr1-3_0235_misf_G3 => PAS_chr1-3_0235_misf_G4  (endoplasmic reticulum)

4616. PAS_chr1-3_0235_Survaliancecplx formation of misfoled protein_Yos9p_Hrd3p_Hrd1p_Usa1p_Der1p (PAS_chr1-3_0235_ERADL_sec_Ubc6p_Ubc7p_Yos9p_Hrd1p_Hrd3p_Der1p_Usa1p_complex)
   PAS_chr1-3_0235_misf_G4 => PAS_chr1-3_0235_misf_G5  (endoplasmic reticulum)

4617. PAS_chr1-3_0235_cycle_accumulation
   PAS_chr1-3_0235_misf => PAS_chr1-3_0235_misf2  (endoplasmic reticulum)

4618. PAS chr1-3 0235 cycle accumulation sec acc kar2p complex (PAS_chr1-3_0235_cycle_accumulation_sec_acc_Kar2p_complex)
   100 ATP + 100 H2O + PAS_chr1-3_0235_misf2 => 100 ADP + 100 Phosphate + 100 H+ + PAS_chr1-3_0235_misfolding_acc  (endoplasmic reticulum)

4619. PAS chr1-3 0235 ERAD sec Dsk2p Rad23p Uba1p complex (PAS_chr1-3_0235_ERAD7C_sec_Dsk2p_Rad23p_Uba1p_complex)
   PAS_chr1-3_0235_misf_G6 => PAS_chr1-3_0235_misfolding  (cytoplasm)

4620. PAS_chr1-3_0235_degradation_misfolding_c
   PAS_chr1-3_0235_misfolding => PAS_chr1-3_0235_subunit  (cytoplasm)

4621. r_PAS_chr1-3_0235_subunit_degradation
   494 H2O + 494 ATP + PAS_chr1-3_0235_subunit => 494 H+ + 494 Phosphate + 11 L-Glutamine + 23 L-Glutamate + 494 ADP + 6 L-Methionine + 33 L-Serine + 13 L-Alanine + 22 L-Aspartate + 15 Glycine + 24 L-Asparagine + 21 L-Arginine + L-Tryptophan + 20 L-Phenylalanine + 19 L-Lysine + 22 L-Tyrosine + 28 L-Threonine + 5 L-Cysteine + 41 L-Leucine + 9 L-Histidine + 28 L-Valine + 15 L-Proline + 25 L-Isoleucine  (cytoplasm)

4622. PAS_chr1-3_0235_s_COPII_normal_ERGL1A_sec_Sec12p_Sar1p_Sec23p_Sec24p_Erv29p_Bet1p_Bos1p_complex Pre budding complex forming for soluble proteins (PAS_chr1-3_0235_COPII_normal_ERGL1A_sec_Sec12p_Sar1p_Sec23p_Sec24p_Erv29p_Bet1p_Bos1p_complex)
   H2O + GTP + PAS_chr1-3_0235 => Phosphate + H+ + GDP + PAS_chr1-3_0235_COP_coated  (endoplasmic reticulum)

4623. PAS_chr1-3_0235_s_COPII_normal_ERGL1A_sec_Sec12p_Sar1p_Shl23p_Lst1p_Erv29p_Bet1p_Bos1p_complex Pre budding complex forming for soluble proteins (PAS_chr1-3_0235_COPII_normal_ERGL1A_sec_Sec12p_Sar1p_Shl23p_Lst1p_Erv29p_Bet1p_Bos1p_complex)
   H2O + GTP + PAS_chr1-3_0235 => Phosphate + H+ + GDP + PAS_chr1-3_0235_COP_coated  (endoplasmic reticulum)

4624. PAS_chr1-3_0235 Mature (PAS_chr1-3_0235_Mature)
   PAS_chr1-3_0235 => PAS_chr1-3_0235_mature  (Golgi)

4625. PAS_chr1-3_0235_mature_GLER3_final demand (PAS_chr1-3_0235_GLER3_Final_demand)
   PAS_chr1-3_0235_mature => PAS_chr1-3_0235_folding  (endoplasmic reticulum)

4626. PAS_chr1-3_0238 folding into m (PAS_chr1-3_0238_folding_m)
   PAS_chr1-3_0238_peptide => PAS_chr1-3_0238_folding  (mitochondrion)

4627. PAS_chr1-3_0238 Misfolding (PAS_chr1-3_0238_misfold_m)
   PAS_chr1-3_0238_folding => PAS_chr1-3_0238_misfolding  (mitochondrion)

4628. PAS_chr1-3_0238 Misfolding (PAS_chr1-3_0238_degradation_misfolding_m)
   PAS_chr1-3_0238_misfolding => PAS_chr1-3_0238_subunit  (mitochondrion)

4629. PAS_chr1-3_0244 folding into m (PAS_chr1-3_0244_folding_m)
   PAS_chr1-3_0244_peptide => PAS_chr1-3_0244_folding  (mitochondrion)

4630. PAS_chr1-3_0244 Misfolding (PAS_chr1-3_0244_misfold_m)
   PAS_chr1-3_0244_folding => PAS_chr1-3_0244_misfolding  (mitochondrion)

4631. PAS_chr1-3_0244 Misfolding (PAS_chr1-3_0244_degradation_misfolding_m)
   PAS_chr1-3_0244_misfolding => PAS_chr1-3_0244_subunit  (mitochondrion)

4632. PAS chr1-3 0248 ERAD misfold sec Kar2p complex (PAS_chr1-3_0248_misfold_ERAD_sec_Kar2p_complex)
   6 ATP + 6 H2O + PAS_chr1-3_0248 => 6 ADP + 6 Phosphate + 6 H+ + PAS_chr1-3_0248_misf  (endoplasmic reticulum)

4633. PAS_chr1-3_0248_ERAD2B
   PAS_chr1-3_0248_misf => PAS_chr1-3_0248_misf_G1  (endoplasmic reticulum)

4634. PAS_chr1-3_0248_ER no real function3 (PAS_chr1-3_0248_ERAD3B)
   PAS_chr1-3_0248_misf_G1 => PAS_chr1-3_0248_misf_G2  (endoplasmic reticulum)

4635. PAS_chr1-3_0248_ER no real function4 (PAS_chr1-3_0248_ERAD4B)
   PAS_chr1-3_0248_misf_G2 => PAS_chr1-3_0248_misf_G3  (endoplasmic reticulum)

4636. PAS chr1-3 0248 GPImisfoldII (PAS_chr1-3_0248_ERAD5B)
   PAS_chr1-3_0248_misf_G3 => PAS_chr1-3_0248_misf_G4  (endoplasmic reticulum)

4637. PAS chr1-3 0248 sec Ubc6p Ubc7p Hrd1p Hrd3p Der1p complex (PAS_chr1-3_0248_ERADM_sec_Ubc6p_Ubc7p_Hrd1p_Hrd3p_Der1p_complex)
   PAS_chr1-3_0248_misf_G4 => PAS_chr1-3_0248_misf_G5  (endoplasmic reticulum)

4638. PAS_chr1-3_0248_ERADM2_sec_Ubc6p_Ubc7p_Doa10p_complex
   PAS_chr1-3_0248_misf_G4 => PAS_chr1-3_0248_misf_G5  (endoplasmic reticulum)

4639. PAS_chr1-3_0248_cycle_accumulation
   PAS_chr1-3_0248_misf => PAS_chr1-3_0248_misf2  (endoplasmic reticulum)

4640. PAS chr1-3 0248 cycle accumulation sec acc kar2p complex (PAS_chr1-3_0248_cycle_accumulation_sec_acc_Kar2p_complex)
   60 ATP + 60 H2O + PAS_chr1-3_0248_misf2 => 60 ADP + 60 Phosphate + 60 H+ + PAS_chr1-3_0248_misfolding_acc  (endoplasmic reticulum)

4641. PAS chr1-3 0248 ERAD sec Dsk2p Rad23p Uba1p complex (PAS_chr1-3_0248_ERAD7C_sec_Dsk2p_Rad23p_Uba1p_complex)
   PAS_chr1-3_0248_misf_G6 => PAS_chr1-3_0248_misfolding  (cytoplasm)

4642. PAS_chr1-3_0248_degradation_misfolding_c
   PAS_chr1-3_0248_misfolding => PAS_chr1-3_0248_subunit  (cytoplasm)

4643. r_PAS_chr1-3_0248_subunit_degradation
   301 H2O + 301 ATP + PAS_chr1-3_0248_subunit => 301 H+ + 301 Phosphate + 11 L-Glutamine + 14 L-Glutamate + 301 ADP + L-Methionine + 26 L-Serine + 14 L-Alanine + 8 L-Aspartate + 18 Glycine + 5 L-Asparagine + 7 L-Arginine + 2 L-Tryptophan + 14 L-Phenylalanine + 17 L-Lysine + 6 L-Tyrosine + 11 L-Threonine + L-Cysteine + 26 L-Leucine + 2 L-Histidine + 18 L-Valine + 10 L-Proline + 22 L-Isoleucine  (cytoplasm)

4644. PAS_chr1-3_0248_COPII_TransM_ERGL1B_sec_Sec12p_Sar1p_Sec23p_Sec24p_Bet1p_Bos1p_complex Pre budding complex forming for soluble proteins (PAS_chr1-3_0248_COPII_TransM_ERGL1B_sec_Sec12p_Sar1p_Sec23p_Sec24p_Bet1p_Bos1p_complex)
   H2O + GTP + PAS_chr1-3_0248 => Phosphate + H+ + GDP + PAS_chr1-3_0248_COP_coated  (endoplasmic reticulum)

4645. PAS_chr1-3_0248_COPII_TransM_ERGL1B_sec_Sec12p_Sar1p_Shl23p_Lst1p_Bet1p_Bos1p_complex Pre budding complex forming for soluble proteins (PAS_chr1-3_0248_COPII_TransM_ERGL1B_sec_Sec12p_Sar1p_Shl23p_Lst1p_Bet1p_Bos1p_complex)
   H2O + GTP + PAS_chr1-3_0248 => Phosphate + H+ + GDP + PAS_chr1-3_0248_COP_coated  (endoplasmic reticulum)

4646. PAS_chr1-3_0248 Mature (PAS_chr1-3_0248_Mature)
   PAS_chr1-3_0248 => PAS_chr1-3_0248_mature  (Golgi)

4647. PAS_chr1-3_0250 folding into m (PAS_chr1-3_0250_folding_m)
   PAS_chr1-3_0250_peptide => PAS_chr1-3_0250_folding  (mitochondrion)

4648. PAS_chr1-3_0250 Misfolding (PAS_chr1-3_0250_misfold_m)
   PAS_chr1-3_0250_folding => PAS_chr1-3_0250_misfolding  (mitochondrion)

4649. PAS_chr1-3_0250 Misfolding (PAS_chr1-3_0250_degradation_misfolding_m)
   PAS_chr1-3_0250_misfolding => PAS_chr1-3_0250_subunit  (mitochondrion)

4650. PAS chr1-3 0251 ERAD misfold sec Kar2p complex (PAS_chr1-3_0251_misfold_ERAD_sec_Kar2p_complex)
   10 ATP + 10 H2O + PAS_chr1-3_0251 => 10 ADP + 10 Phosphate + 10 H+ + PAS_chr1-3_0251_misf  (endoplasmic reticulum)

4651. PAS_chr1-3_0251_ERAD2B
   PAS_chr1-3_0251_misf => PAS_chr1-3_0251_misf_G1  (endoplasmic reticulum)

4652. PAS_chr1-3_0251_ER no real function3 (PAS_chr1-3_0251_ERAD3B)
   PAS_chr1-3_0251_misf_G1 => PAS_chr1-3_0251_misf_G2  (endoplasmic reticulum)

4653. PAS_chr1-3_0251_ER no real function4 (PAS_chr1-3_0251_ERAD4B)
   PAS_chr1-3_0251_misf_G2 => PAS_chr1-3_0251_misf_G3  (endoplasmic reticulum)

4654. PAS chr1-3 0251 GPImisfoldII (PAS_chr1-3_0251_ERAD5B)
   PAS_chr1-3_0251_misf_G3 => PAS_chr1-3_0251_misf_G4  (endoplasmic reticulum)

4655. PAS chr1-3 0251 sec Ubc6p Ubc7p Hrd1p Hrd3p Der1p complex (PAS_chr1-3_0251_ERADM_sec_Ubc6p_Ubc7p_Hrd1p_Hrd3p_Der1p_complex)
   PAS_chr1-3_0251_misf_G4 => PAS_chr1-3_0251_misf_G5  (endoplasmic reticulum)

4656. PAS_chr1-3_0251_ERADM2_sec_Ubc6p_Ubc7p_Doa10p_complex
   PAS_chr1-3_0251_misf_G4 => PAS_chr1-3_0251_misf_G5  (endoplasmic reticulum)

4657. PAS_chr1-3_0251_cycle_accumulation
   PAS_chr1-3_0251_misf => PAS_chr1-3_0251_misf2  (endoplasmic reticulum)

4658. PAS chr1-3 0251 cycle accumulation sec acc kar2p complex (PAS_chr1-3_0251_cycle_accumulation_sec_acc_Kar2p_complex)
   100 ATP + 100 H2O + PAS_chr1-3_0251_misf2 => 100 ADP + 100 Phosphate + 100 H+ + PAS_chr1-3_0251_misfolding_acc  (endoplasmic reticulum)

4659. PAS chr1-3 0251 ERAD sec Dsk2p Rad23p Uba1p complex (PAS_chr1-3_0251_ERAD7C_sec_Dsk2p_Rad23p_Uba1p_complex)
   PAS_chr1-3_0251_misf_G6 => PAS_chr1-3_0251_misfolding  (cytoplasm)

4660. PAS_chr1-3_0251_degradation_misfolding_c
   PAS_chr1-3_0251_misfolding => PAS_chr1-3_0251_subunit  (cytoplasm)

4661. r_PAS_chr1-3_0251_subunit_degradation
   497 H2O + 497 ATP + PAS_chr1-3_0251_subunit => 497 H+ + 497 Phosphate + 14 L-Glutamine + 23 L-Glutamate + 497 ADP + 8 L-Methionine + 28 L-Serine + 22 L-Alanine + 26 L-Aspartate + 27 Glycine + 13 L-Asparagine + 20 L-Arginine + 11 L-Tryptophan + 19 L-Phenylalanine + 17 L-Lysine + 16 L-Tyrosine + 18 L-Threonine + 2 L-Cysteine + 40 L-Leucine + 13 L-Histidine + 19 L-Valine + 25 L-Proline + 23 L-Isoleucine  (cytoplasm)

4662. PAS_chr1-3_0251_COPII_TransM_ERGL1B_sec_Sec12p_Sar1p_Sec23p_Sec24p_Bet1p_Bos1p_complex Pre budding complex forming for soluble proteins (PAS_chr1-3_0251_COPII_TransM_ERGL1B_sec_Sec12p_Sar1p_Sec23p_Sec24p_Bet1p_Bos1p_complex)
   H2O + GTP + PAS_chr1-3_0251 => Phosphate + H+ + GDP + PAS_chr1-3_0251_COP_coated  (endoplasmic reticulum)

4663. PAS_chr1-3_0251_COPII_TransM_ERGL1B_sec_Sec12p_Sar1p_Shl23p_Lst1p_Bet1p_Bos1p_complex Pre budding complex forming for soluble proteins (PAS_chr1-3_0251_COPII_TransM_ERGL1B_sec_Sec12p_Sar1p_Shl23p_Lst1p_Bet1p_Bos1p_complex)
   H2O + GTP + PAS_chr1-3_0251 => Phosphate + H+ + GDP + PAS_chr1-3_0251_COP_coated  (endoplasmic reticulum)

4664. PAS_chr1-3_0251 Mature (PAS_chr1-3_0251_Mature)
   PAS_chr1-3_0251 => PAS_chr1-3_0251_mature  (Golgi)

4665. PAS_chr1-3_0269 folding into m (PAS_chr1-3_0269_folding_m)
   PAS_chr1-3_0269_peptide => PAS_chr1-3_0269_folding  (mitochondrion)

4666. PAS_chr1-3_0269 Misfolding (PAS_chr1-3_0269_misfold_m)
   PAS_chr1-3_0269_folding => PAS_chr1-3_0269_misfolding  (mitochondrion)

4667. PAS_chr1-3_0269 Misfolding (PAS_chr1-3_0269_degradation_misfolding_m)
   PAS_chr1-3_0269_misfolding => PAS_chr1-3_0269_subunit  (mitochondrion)

4668. PAS_chr1-3_0271 folding into m (PAS_chr1-3_0271_folding_m)
   PAS_chr1-3_0271_peptide => PAS_chr1-3_0271_folding  (mitochondrion)

4669. PAS_chr1-3_0271 Misfolding (PAS_chr1-3_0271_misfold_m)
   PAS_chr1-3_0271_folding => PAS_chr1-3_0271_misfolding  (mitochondrion)

4670. PAS_chr1-3_0271 Misfolding (PAS_chr1-3_0271_degradation_misfolding_m)
   PAS_chr1-3_0271_misfolding => PAS_chr1-3_0271_subunit  (mitochondrion)

4671. PAS chr1-3 0273 ERAD misfold sec Kar2p complex (PAS_chr1-3_0273_misfold_ERAD_sec_Kar2p_complex)
   10 ATP + 10 H2O + PAS_chr1-3_0273 => 10 ADP + 10 Phosphate + 10 H+ + PAS_chr1-3_0273_misf  (endoplasmic reticulum)

4672. PAS_chr1-3_0273_ERAD2B
   PAS_chr1-3_0273_misf => PAS_chr1-3_0273_misf_G1  (endoplasmic reticulum)

4673. PAS_chr1-3_0273_ER no real function3 (PAS_chr1-3_0273_ERAD3B)
   PAS_chr1-3_0273_misf_G1 => PAS_chr1-3_0273_misf_G2  (endoplasmic reticulum)

4674. PAS_chr1-3_0273_ER no real function4 (PAS_chr1-3_0273_ERAD4B)
   PAS_chr1-3_0273_misf_G2 => PAS_chr1-3_0273_misf_G3  (endoplasmic reticulum)

4675. PAS chr1-3 0273 GPImisfoldII (PAS_chr1-3_0273_ERAD5B)
   PAS_chr1-3_0273_misf_G3 => PAS_chr1-3_0273_misf_G4  (endoplasmic reticulum)

4676. PAS_chr1-3_0273_Survaliancecplx formation of misfoled protein_Yos9p_Hrd3p_Hrd1p_Usa1p_Der1p (PAS_chr1-3_0273_ERADL_sec_Ubc6p_Ubc7p_Yos9p_Hrd1p_Hrd3p_Der1p_Usa1p_complex)
   PAS_chr1-3_0273_misf_G4 => PAS_chr1-3_0273_misf_G5  (endoplasmic reticulum)

4677. PAS_chr1-3_0273_cycle_accumulation
   PAS_chr1-3_0273_misf => PAS_chr1-3_0273_misf2  (endoplasmic reticulum)

4678. PAS chr1-3 0273 cycle accumulation sec acc kar2p complex (PAS_chr1-3_0273_cycle_accumulation_sec_acc_Kar2p_complex)
   100 ATP + 100 H2O + PAS_chr1-3_0273_misf2 => 100 ADP + 100 Phosphate + 100 H+ + PAS_chr1-3_0273_misfolding_acc  (endoplasmic reticulum)

4679. PAS chr1-3 0273 ERAD sec Dsk2p Rad23p Uba1p complex (PAS_chr1-3_0273_ERAD7C_sec_Dsk2p_Rad23p_Uba1p_complex)
   PAS_chr1-3_0273_misf_G6 => PAS_chr1-3_0273_misfolding  (cytoplasm)

4680. PAS_chr1-3_0273_degradation_misfolding_c
   PAS_chr1-3_0273_misfolding => PAS_chr1-3_0273_subunit  (cytoplasm)

4681. r_PAS_chr1-3_0273_subunit_degradation
   475 H2O + 475 ATP + PAS_chr1-3_0273_subunit => 475 H+ + 475 Phosphate + 11 L-Glutamine + 22 L-Glutamate + 475 ADP + 7 L-Methionine + 30 L-Serine + 24 L-Alanine + 22 L-Aspartate + 36 Glycine + 15 L-Asparagine + 21 L-Arginine + 3 L-Tryptophan + 16 L-Phenylalanine + 23 L-Lysine + 8 L-Tyrosine + 19 L-Threonine + 9 L-Cysteine + 28 L-Leucine + 9 L-Histidine + 28 L-Valine + 10 L-Proline + 26 L-Isoleucine  (cytoplasm)